204.182 (emmamglass/ProbioticsAndWomensHealth): Phenylalanine, tyrosine and tryptophan biosynthesis
Organism: Campylobacter showae
18 reactions and 22 genes.
The model file names no subsystems; reactions are grouped by the subsystem or pathway that their identifiers have in BiGG, VMH, KEGG or MetaCyc, so a group may be only a fragment of its pathway.
The model names genes by KEGG entries, such as yal:AT01_3326. These are probably homologs, not this organism's own genes.

- Pretyrosine + H+ => L-Phenylalanine + H2O + CO2 in the cytosol. L-Arogenate hydro-lyase (decarboxylating) (EC 4.2.1.51, 4.2.1.91), encoded by yal:AT01_3326 or alq:C7Y71_000395 or ful:C4N20_13790 or prag:EKN56_17810 or peg:E5R92_00700 or crx:CRECT_2084 or vow:A9237_17550.
- D-Erythrose4-phosphate + H2O + Phosphoenolpyruvate => DAHP + Phosphate in the cytosol. Dahpsyn-Rxn.N (EC 2.5.1.54, 4.1.2.15), encoded by crx:CRECT_1286.
- DAHP => 5-Dehydroquinate + Phosphate in the cytosol. 3-Dehydroquinate-Synthase-Rxn.D (EC 4.2.3.4), encoded by crx:CRECT_1244.
- 5-Dehydroquinate <=> H2O + 3-Dehydroshikimate in the cytosol. 3-DEHYDROQUINATE-DEHYDRATASE-RXN (EC 4.2.1.10), encoded by crx:CRECT_0252.
- NADP + Shikimate <=> 3-Dehydroshikimate + NADPH + H+ in the cytosol. Shikimate 5-Dehydrogenase (EC 1.1.1.25, 1.1.1.282), encoded by crx:CRECT_0455.
- Shikimate + ATP <=> 3-phosphoshikimate + ADP + H+ in the cytosol. ATP:shikimate 3-phosphotransferase (EC 2.7.1.71), encoded by crx:CRECT_1655.
- Phosphoenolpyruvate + 3-phosphoshikimate => 5-O--1-Carboxyvinyl-3-phosphoshikimate + Phosphate in the cytosol. 3-Phosphoshikimate 1-Carboxyvinyltransferase (EC 2.5.1.19), encoded by crx:CRECT_0549.
- 5-O--1-Carboxyvinyl-3-phosphoshikimate => Phosphate + Chorismate in the cytosol. Chorismate Synthase (EC 4.2.3.5), encoded by crx:CRECT_2189.
- Chorismate + L-Glutamine => Pyruvate + Anthranilate + L-Glutamate + H+ in the cytosol. ANS (EC 4.1.3.27), encoded by ccoc:CCON33237_1424 or crx:CRECT_2043.
- Anthranilate + PRPP => PPi + H+ + N-5-phosphoribosyl-anthranilate in the cytosol. ANPRT (EC 2.4.2.18), encoded by crx:CRECT_2043 or daa:AKL17_1428.
- N-5-phosphoribosyl-anthranilate <=> 1-(2-carboxyphenylamino)-1-deoxyribulose 5-phosphate in the cytosol. Pra Isomerase (EC 5.3.1.24), encoded by crx:CRECT_2044.
- H+ + 1-(2-carboxyphenylamino)-1-deoxyribulose 5-phosphate => H2O + CO2 + Indoleglycerol phosphate in the cytosol. 1-(2-Carboxyphenylamino)-1-deoxy-D-ribulose-5-phosphate (EC 4.1.1.48), encoded by crx:CRECT_1280.
- Indoleglycerol phosphate <=> Glyceraldehyde3-phosphate + indol in the cytosol. (1S,2R)-1-C-(Indol-3-Yl)Glycerol 3-Phosphate D-Glyceraldehyde-3-Phosphate-Lyase (EC 4.1.2.8, 4.2.1.20), encoded by crx:CRECT_2046 or crx:CRECT_2045.
- L-Serine + indol => L-Tryptophan + H2O in the cytosol. L-Serine hydro-lyase (adding indoleglycerol-phosphate) (EC 4.2.1.122, 4.2.1.20), encoded by crx:CRECT_2046 or crx:CRECT_2045.
- NH3 + Chorismate => H2O + Pyruvate + H+ + Anthranilate in the cytosol. Chorismate Pyruvate-Lyase (Amino-Accepting; Anthranilate-Forming) (EC 4.1.3.27), encoded by ccoc:CCON33237_1424 or crx:CRECT_2043.
- Chorismate => Prephenate in the cytosol. Chorismate Mutase (EC 5.4.99.5), encoded by crx:CRECT_2084.
- Prephenate + H+ => Phenylpyruvate + H2O + CO2 in the cytosol. Prephenate Dehydratase (EC 4.2.1.51, 4.2.1.91), encoded by yal:AT01_3326 or alq:C7Y71_000395 or ful:C4N20_13790 or prag:EKN56_17810 or peg:E5R92_00700 or crx:CRECT_2084 or vow:A9237_17550.
- NAD + Prephenate => NADH + CO2 + p-hydroxyphenylpyruvate in the cytosol. Prephenate Dehydrogenase (EC 1.3.1.12), encoded by crx:CRECT_1965.

Genes: yal:AT01_3326, alq:C7Y71_000395, ful:C4N20_13790, prag:EKN56_17810, peg:E5R92_00700, crx:CRECT_2084, vow:A9237_17550, ccoc:CCON33237_1424, crx:CRECT_2043, crx:CRECT_2046, crx:CRECT_2045, crx:CRECT_1286, crx:CRECT_1244, crx:CRECT_1965, crx:CRECT_1655, crx:CRECT_2044, daa:AKL17_1428, crx:CRECT_0455, crx:CRECT_0252, crx:CRECT_0549, crx:CRECT_2189, crx:CRECT_1280